Reactions with no subsystem in an organism or community that the file does not name
Subsystem of AAA027D23_SEED_model (celawson87/reverseEcology), a genome-scale metabolic model of an organism or community that the file does not name. It holds 113 reactions and 85 genes.

1. aminopeptidase (rxn12636_c0)
   H+ + H2O + met-L-ala-L <=> L-Methionine + L-Alanine  (cytosol_0)
   Genes: AAA027D23_CDS_1233 or AAA027D23_CDS_1122

2. aminopeptidase (rxn12644_c0)
   H2O + ala-L-Thr-L <=> L-Threonine + L-Alanine  (cytosol_0)
   Genes: AAA027D23_CDS_1233 or AAA027D23_CDS_1122

3. aminopeptidase (rxn12640_c0)
   H2O + ala-L-glu-L <=> L-Glutamate + L-Alanine  (cytosol_0)
   Genes: AAA027D23_CDS_1233 or AAA027D23_CDS_1122

4. aminopeptidase (rxn12634_c0)
   H2O + gly-glu-L <=> L-Glutamate + Glycine  (cytosol_0)
   Genes: AAA027D23_CDS_1233 or AAA027D23_CDS_1122

5. 4-Hydroxy-L-glutamate:2-oxoglutarate aminotransferase (rxn02339_c0), EC 2.6.1.23
   4-Hydroxy-L-glutamate + 2-Oxoglutarate <=> 4-Hydroxy-2-oxoglutarate + L-Glutamate  (cytosol_0)
   Genes: AAA027D23_CDS_1399

6. GramNegativeBiomass auto biomass (biomass0)
   0.010648 Dianteisoheptadecanoylphosphatidylglycerol + 0.00309647 FAD + 0.00309647 2-Demethylmenaquinone 8 + 0.241799 L-Isoleucine + 0.50987 Glycine + 0.010648 Diisoheptadecanoylphosphatidylethanolamine + 0.00309647 NADP + 0.427934 L-Alanine + Protein biosynthesis + 0.0761465 L-Cysteine + 0.010648 Diisoheptadecanoylphosphatidylglycerol + 0.00309647 Zn2+ + 0.0250106 core oligosaccharide lipid A + 35.5403 H2O + 0.127801 L-Methionine + 0.154519 L-Phenylalanine + 0.0160207 dGTP + 0.0250106 Peptidoglycan polymer (n subunits) + 0.120677 L-Tyrosine + 0.00309647 CoA + 0.010648 Dianteisoheptadecanoylphosphatidylethanolamine + 0.00309647 Siroheme + 0.135407 GTP + 0.00309647 Cl- + 0.00309647 5-Methyltetrahydrofolate + 0.184355 L-Proline + 0.0908319 UTP + 0.00309647 Tetrahydrofolate + 0.00309647 Cu2+ + 0.352233 L-Valine + 0.010648 Stearoylcardiolipin (B. subtilis) + 0.00309647 10-Formyltetrahydrofolate + 0.375389 L-Leucine + 0.00309647 Spermidine + 0.00309647 Mn2+ + 0.00309647 Mg + 0.200831 L-Aspartate + 0.211073 L-Threonine + 0.285438 L-Lysine + 0.00309647 Putrescine + 0.00309647 Sulfate + 0.010648 Phosphatidylglycerol dioctadecanoyl + 0.010648 Isoheptadecanoylcardiolipin (B. subtilis) + 0.0792636 L-Histidine + 0.0472019 L-Tryptophan + RNA transcription + 0.00309647 TPP + 0.200831 L-Asparagine + 0.0250106 Bactoprenyl diphosphate + 0.179456 L-Serine + 0.219088 L-Glutamine + DNA replication + 0.00309647 Riboflavin + 0.00309647 Ca2+ + 0.0160207 dCTP + 0.00309647 Fe2+ + 0.010648 Anteisoheptadecanoylcardiolipin (B. subtilis) + 0.00309647 GSH + 0.00309647 Pyridoxal phosphate + 0.00309647 NAD + 0.00309647 Calomide + 0.00309647 Menaquinone 8 + 0.0160207 TTP + 0.00309647 Co2+ + 0.00309647 K+ + 0.0160207 dATP + 0.00309647 Ubiquinone-8 + 40.1102 ATP + 0.00309647 fe3 + 0.00309647 ACP + 0.00309647 S-Adenosyl-L-methionine + 0.0841036 CTP + 0.010648 phosphatidylethanolamine dioctadecanoyl + 0.246697 L-Arginine + 0.00309647 Heme + 0.219088 L-Glutamate => 40 ADP + 0.0250106 Peptidoglycan polymer (n-1 subunits) + 0.00309647 Dimethylbenzimidazole + 40 H+ + 0.00309647 Cobinamide + 0.00309647 apo-ACP + Biomass + 0.484601 PPi + 39.9969 Phosphate  (cytosol_0)

7. aminopeptidase (rxn12637_c0), EC 3.4.13.18
   gly-asp-L + H2O <=> L-Aspartate + Glycine  (cytosol_0)
   Genes: AAA027D23_CDS_1233 or AAA027D23_CDS_1122

8. Gly-Cys aminopeptidase (rxn12844_c0), EC 3.4.11.2
   Gly-Cys + H2O <=> L-Cysteine + Glycine  (cytosol_0)
   Genes: AAA027D23_CDS_1233 or AAA027D23_CDS_1122

9. aminopeptidase (rxn12645_c0)
   gly-asn-L + H2O <=> L-Asparagine + Glycine  (cytosol_0)
   Genes: AAA027D23_CDS_1233 or AAA027D23_CDS_1122

10. Gly-Leu aminopeptidase (rxn12845_c0), EC 3.4.11.2
   Gly-Leu + H2O <=> L-Leucine + Glycine  (cytosol_0)
   Genes: AAA027D23_CDS_1233 or AAA027D23_CDS_1122

11. aminopeptidase (rxn12641_c0), EC 3.4.13.18
   H2O + L-alanylglycine <=> L-Alanine + Glycine  (cytosol_0)
   Genes: AAA027D23_CDS_1233 or AAA027D23_CDS_1122

12. aminopeptidase (rxn12646_c0), EC 3.4.13.18
   H2O + Gly-Gln <=> L-Glutamine + Glycine  (cytosol_0)
   Genes: AAA027D23_CDS_1233 or AAA027D23_CDS_1122

13. Gly-Phe aminopeptidase (rxn12846_c0), EC 3.4.11.2
   Gly-Phe + H2O <=> L-Phenylalanine + Glycine  (cytosol_0)
   Genes: AAA027D23_CDS_1233 or AAA027D23_CDS_1122

14. Gly-Try aminopeptidase (rxn12847_c0), EC 3.4.11.2
   H2O + Gly-Tyr <=> L-Tyrosine + Glycine  (cytosol_0)
   Genes: AAA027D23_CDS_1233 or AAA027D23_CDS_1122

15. aminopeptidase (rxn12635_c0), EC 3.4.13.18
   Gly-Met + H2O <=> L-Methionine + Glycine  (cytosol_0)
   Genes: AAA027D23_CDS_1233 or AAA027D23_CDS_1122

16. thiazole phosphate synthesis (rxn09310_c0)
   ATP + 1-deoxy-D-xylulose5-phosphate + L-Tyrosine + L-Cysteine => 4-Hydroxy-benzylalcohol + AMP + 4-Methyl-5--2-phosphoethyl-thiazole + L-Alanine + H2O + CO2 + PPi  (cytosol_0)
   Genes: AAA027D23_CDS_1658 and unknown gene and AAA027D23_CDS_2051 and unknown genes

17. aminopeptidase (rxn12633_c0), EC 3.4.13.18
   H2O + ala-L-asp-L <=> L-Aspartate + L-Alanine  (cytosol_0)
   Genes: AAA027D23_CDS_1233 or AAA027D23_CDS_1122

18. aminopeptidase (rxn12642_c0), EC 3.4.13.18
   H2O + Ala-His <=> L-Histidine + L-Alanine  (cytosol_0)
   Genes: AAA027D23_CDS_1233 or AAA027D23_CDS_1122

19. aminopeptidase (rxn12639_c0), EC 3.4.13.18
   H2O + Ala-Gln <=> L-Glutamine + L-Alanine  (cytosol_0)
   Genes: AAA027D23_CDS_1233 or AAA027D23_CDS_1122

20. 2-Methylpropanoyl-CoA:oxygen 2,3-oxidoreductase (rxn01923_c0), EC 1.3.99.2
   2 Isobutyryl-CoA + O2 => 2 Methacrylyl-CoA + 2 H2O  (cytosol_0)
   Genes: AAA027D23_CDS_1547

21. aldehyde dehydrogenase (glyoxylate, NAD) (rxn05734_c0)
   H2O + Glyoxalate + NAD <=> 2 H+ + Oxalate + NADH  (cytosol_0)
   Genes: AAA027D23_CDS_1976 or AAA027D23_CDS_1806 or AAA027D23_CDS_2075 or AAA027D23_CDS_1333

22. NCAIR synthetase and NCAIR mutase (rxn05229_c0)
   ATP + AIR + H2CO3 => 5'-Phosphoribosyl-4-carboxy-5-aminoimidazole + H+ + Phosphate + ADP  (cytosol_0)
   Genes: AAA027D23_CDS_2243 and AAA027D23_CDS_1683

23. isoheptadecanoyl-CDPdiacylglycerol:sn-glycerol-3-phosphate 3-phosphatidyltransferase (rxn10259_c0), EC 2.7.8.5
   CDP-1,2-diisoheptadecanoylglycerol + Glycerol-3-phosphate <=> Diisoheptadecanoylphosphatidylglycerophosphate + CMP  (cytosol_0)
   Genes: AAA027D23_CDS_1236 or AAA027D23_CDS_1348

24. 3-Oxooctodecanoyl-ACP:malonyl-[acyl-carrier-protein] C-acyltransferase (decarboxylating) (rxn05460_c0), EC 2.3.1.0
   H+ + hexadecanoyl-acp + Malonyl-acyl-carrierprotein- => ACP + CO2 + 3-Oxooctodecanoyl-ACP  (cytosol_0)
   Genes: AAA027D23_CDS_1687 and AAA027D23_CDS_1685

25. 2-methylpropionyl-CoA:[acyl-carrier-protein] transferase (rxn05408_c0), EC 2.3.1.0
   ACP + Isobutyryl-CoA <=> CoA + isobutyryl-ACP  (cytosol_0)
   Genes: AAA027D23_CDS_1904 or AAA027D23_CDS_1688

26. 2-methylpropionyl-ACP:malonyl-[acyl-carrier-protein] C-acyltransferase (decarboxylating) (rxn05409_c0), EC 2.3.1.0
   H+ + Malonyl-acyl-carrierprotein- + isobutyryl-ACP => ACP + CO2 + 4-methyl-3-oxo-pentanoyl-ACP  (cytosol_0)
   Genes: AAA027D23_CDS_1687 and AAA027D23_CDS_1685

27. 13-methyl-tetra-decanoyl-ACP:[acyl-carrier-protein] transferase (rxn05453_c0), EC 2.3.1.0
   13-methyl-tetra-decanoyl-ACP + CoA <=> ACP + fa3coa  (cytosol_0)
   Genes: AAA027D23_CDS_1904 or AAA027D23_CDS_1688

28. 14-methyl-hexa-decanoyl-ACP:[acyl-carrier-protein] transferase (rxn05452_c0), EC 2.3.1.0
   14-methyl-hexa-decanoyl-ACP + CoA <=> fa12coa + ACP  (cytosol_0)
   Genes: AAA027D23_CDS_1904 or AAA027D23_CDS_1688

29. stearyl-ACP:[acyl-carrier-protein] transferase (rxn05459_c0), EC 2.3.1.3
   Octodecanoyl-ACP + CoA <=> ACP + strcoa  (cytosol_0)
   Genes: AAA027D23_CDS_1904 or AAA027D23_CDS_1688

30. 3-methylbutanoyl-CoA:[acyl-carrier-protein] transferase (rxn05383_c0), EC 2.3.1.0
   ACP + Isovaleryl-CoA <=> isovaleryl-ACP + CoA  (cytosol_0)
   Genes: AAA027D23_CDS_1904 or AAA027D23_CDS_1688

31. 3-methylbutanoyl-ACP:malonyl-[acyl-carrier-protein] C-acyltransferase (decarboxylating) (rxn05384_c0), EC 2.3.1.0
   H+ + isovaleryl-ACP + Malonyl-acyl-carrierprotein- => 5-methyl-3-oxo-hexanoyl-ACP + ACP + CO2  (cytosol_0)
   Genes: AAA027D23_CDS_1687 and AAA027D23_CDS_1685

32. 14-methyl-pentadecanoyl-ACP:[acyl-carrier-protein] transferase (rxn05456_c0), EC 2.3.1.0
   14-methyl-pentadecanoyl-ACP + CoA <=> ACP + fa6coa  (cytosol_0)
   Genes: AAA027D23_CDS_1904 or AAA027D23_CDS_1688

33. 12-methyl-tridecanoyl-ACP:[acyl-carrier-protein] transferase (rxn05455_c0), EC 2.3.1.0
   12-methyl-tridecanoyl-ACP + CoA <=> ACP + fa1coa  (cytosol_0)
   Genes: AAA027D23_CDS_1904 or AAA027D23_CDS_1688

34. 12-methyl-tetra-decanoyl-ACP:[acyl-carrier-protein] transferase (rxn05451_c0), EC 2.3.1.0
   12-methyl-tetra-decanoyl-ACP + CoA <=> ACP + fa4coa  (cytosol_0)
   Genes: AAA027D23_CDS_1904 or AAA027D23_CDS_1688

35. 2-methylbutanoyl-CoA:[acyl-carrier-protein] transferase (rxn05358_c0), EC 2.3.1.0
   ACP + 2-Methylbutyryl-CoA <=> 2-methylbutyryl-ACP + CoA  (cytosol_0)
   Genes: AAA027D23_CDS_1904 or AAA027D23_CDS_1688

36. 4-methyl-3-oxo-hexanoyl-ACP:malonyl-[acyl-carrier-protein] C-acyltransferase (decarboxylating) (rxn05359_c0), EC 2.3.1.0
   H+ + 2-methylbutyryl-ACP + Malonyl-acyl-carrierprotein- => 4-methyl-3-oxo-hexanoyl-ACP + ACP + CO2  (cytosol_0)
   Genes: AAA027D23_CDS_1687 and AAA027D23_CDS_1685

37. tetradecanoyl-ACP:[acyl-carrier-protein] transferase (rxn05457_c0), EC 2.3.1.1
   CoA + Myristoyl-ACP <=> ACP + Myristoyl-CoA  (cytosol_0)
   Genes: AAA027D23_CDS_1904 or AAA027D23_CDS_1688

38. 15-methyl-hexa-decanoyl-ACP:[acyl-carrier-protein] transferase (rxn05454_c0), EC 2.3.1.0
   15-methyl-hexa-decanoyl-ACP + CoA <=> ACP + fa11coa  (cytosol_0)
   Genes: AAA027D23_CDS_1904 or AAA027D23_CDS_1688

39. 4-methyl-3-oxo-hexanoyl-ACP:NADP+ oxidoreductase (rxn05360_c0), EC 1.1.1.0
   4-methyl-3-oxo-hexanoyl-ACP + H+ + NADPH <=> NADP + 4-methyl-3-hydroxy-hexanoyl-ACP  (cytosol_0)
   Genes: AAA027D23_CDS_1551 or AAA027D23_CDS_1558 or AAA027D23_CDS_1550 or AAA027D23_CDS_1325 or AAA027D23_CDS_1809 or AAA027D23_CDS_1556 or AAA027D23_CDS_1542

40. 5-methyl-3-oxo-hexanoyl-ACP:NADP+ oxidoreductase (rxn05385_c0), EC 1.1.1.0
   5-methyl-3-oxo-hexanoyl-ACP + H+ + NADPH <=> NADP + 5-methyl-3-hydroxy-hexanoyl-ACP  (cytosol_0)
   Genes: AAA027D23_CDS_1551 or AAA027D23_CDS_1558 or AAA027D23_CDS_1550 or AAA027D23_CDS_1325 or AAA027D23_CDS_1809 or AAA027D23_CDS_1556 or AAA027D23_CDS_1542

41. 4-methyl-3-oxo-pentanoyl-ACP:NADP+ oxidoreductase (rxn05410_c0), EC 1.1.1.0
   H+ + 4-methyl-3-oxo-pentanoyl-ACP + NADPH <=> NADP + 4-methyl-3-hydroxy-pentanoyl-ACP  (cytosol_0)
   Genes: AAA027D23_CDS_1551 or AAA027D23_CDS_1558 or AAA027D23_CDS_1550 or AAA027D23_CDS_1325 or AAA027D23_CDS_1809 or AAA027D23_CDS_1556 or AAA027D23_CDS_1542

42. 3-Hydroxyoctodecanoyl-ACP:NADP+ oxidoreductase (rxn05461_c0), EC 1.1.1.0
   H+ + 3-Oxooctodecanoyl-ACP + NADPH <=> NADP + 3-Hydroxyoctodecanoyl-ACP  (cytosol_0)
   Genes: AAA027D23_CDS_1551 or AAA027D23_CDS_1558 or AAA027D23_CDS_1550 or AAA027D23_CDS_1325 or AAA027D23_CDS_1809 or AAA027D23_CDS_1556 or AAA027D23_CDS_1542

43. 2-Methyl-3-oxopropanoate:NAD+ oxidoreductase (CoA-propanoylating) (rxn00671_c0), EC 1.2.1.27
   3-Oxo-2-methylpropanoate + NAD + CoA <=> Propionyl-CoA + CO2 + NADH  (cytosol_0)
   Genes: AAA027D23_CDS_1916 or AAA027D23_CDS_1508

44. NAD kinase (dTTP) (rxn10060_c0), EC 2.7.1.23
   TTP + NAD <=> NADP + dTDP  (cytosol_0)
   Genes: AAA027D23_CDS_1199

45. Undecaprenyl-diphospho-N-acetylmuramoyl-(N-acetylglucosamine)- (rxn03409_c0), EC 6.3.1.2
   ATP + NH3 + Undecaprenyl-diphospho-N-acetylmuramoyl--N-acetylglucosamine-L-ala-D-glu-meso-2-6-diaminopimeloyl-D-ala-D-ala => H+ + Phosphate + Undecaprenyl-diphospho-N-acetylmuramoyl-(N-acetylglucosamine)-L-alanyl-D-glutaminyl-meso-2,6-diaminopimeloyl-D-alanyl-D-alanine + ADP  (cytosol_0)
   Genes: AAA027D23_CDS_1718 or AAA027D23_CDS_1716

46. 9-methyl-decanoyl-ACP:malonyl-[acyl-carrier-protein] C-acyltransferase (decarboxylating) (rxn05396_c0), EC 2.3.1.0
   9-methyl-decanoyl-ACP + H+ + Malonyl-acyl-carrierprotein- => ACP + CO2 + 11-methyl-3-oxo-dodecanoyl-ACP  (cytosol_0)
   Genes: AAA027D23_CDS_1687 and AAA027D23_CDS_1685

47. 11-methyl-3-oxo-dodecanoyl-ACP:NADP+ oxidoreductase (rxn05397_c0), EC 1.1.1.0
   H+ + 11-methyl-3-oxo-dodecanoyl-ACP + NADPH <=> 11-methyl-3-hydroxy-dodecanoyl-ACP + NADP  (cytosol_0)
   Genes: AAA027D23_CDS_1551 or AAA027D23_CDS_1558 or AAA027D23_CDS_1550 or AAA027D23_CDS_1325 or AAA027D23_CDS_1809 or AAA027D23_CDS_1556 or AAA027D23_CDS_1542

48. Protein biosynthesis (rxn13782_c0)
   => Protein biosynthesis  (cytosol_0)
   Genes: AAA027D23_CDS_2206 and unknown genes and AAA027D23_CDS_1787 and (AAA027D23_CDS_1413 or AAA027D23_CDS_2185) and unknown genes and AAA027D23_CDS_1460 and unknown gene and AAA027D23_CDS_1593 and unknown genes and AAA027D23_CDS_1493 and unknown genes and AAA027D23_CDS_1880 and unknown gene and AAA027D23_CDS_2012 and unknown genes and AAA027D23_CDS_1532 and unknown genes and AAA027D23_CDS_2021 and AAA027D23_CDS_1223 and unknown genes and AAA027D23_CDS_2022 and AAA027D23_CDS_1405 and unknown genes and AAA027D23_CDS_1956 and AAA027D23_CDS_1407 and AAA027D23_CDS_1357 and unknown genes and AAA027D23_CDS_1222 and AAA027D23_CDS_1225 and unknown genes and AAA027D23_CDS_1404 and unknown genes and (AAA027D23_CDS_1875 or AAA027D23_CDS_1893) and unknown gene and AAA027D23_CDS_2013 and AAA027D23_CDS_1786 and AAA027D23_CDS_1406 and AAA027D23_CDS_1470 and AAA027D23_CDS_1739 and unknown genes and (AAA027D23_CDS_1259 or AAA027D23_CDS_426) and unknown gene and AAA027D23_CDS_2015 and AAA027D23_CDS_1494

49. 4-methyl-hexanoyl-ACP:malonyl-[acyl-carrier-protein] C-acyltransferase (decarboxylating) (rxn05363_c0), EC 2.3.1.0
   H+ + Malonyl-acyl-carrierprotein- + 4-methyl-hexanoyl-ACP => ACP + CO2 + 6-methyl-3-oxo-octanoyl-ACP  (cytosol_0)
   Genes: AAA027D23_CDS_1687 and AAA027D23_CDS_1685

50. 6-methyl-3-oxo-octanoyl-ACP:NADP+ oxidoreductase (rxn05364_c0), EC 1.1.1.0
   H+ + 6-methyl-3-oxo-octanoyl-ACP + NADPH <=> 6-methyl-3-hydroxy-octanoyl-ACP + NADP  (cytosol_0)
   Genes: AAA027D23_CDS_1551 or AAA027D23_CDS_1558 or AAA027D23_CDS_1550 or AAA027D23_CDS_1325 or AAA027D23_CDS_1809 or AAA027D23_CDS_1556 or AAA027D23_CDS_1542

51. 6-methyl-octanoyl-ACP:malonyl-[acyl-carrier-protein] C-acyltransferase (decarboxylating) (rxn05367_c0), EC 2.3.1.0
   H+ + 6-methyl-octanoyl-ACP + Malonyl-acyl-carrierprotein- => ACP + CO2 + 8-methyl-3-oxo-decanoyl-ACP  (cytosol_0)
   Genes: AAA027D23_CDS_1687 and AAA027D23_CDS_1685

52. 8-methyl-3-oxo-decanoyl-ACP:NADP+ oxidoreductase (rxn05368_c0), EC 1.1.1.0
   H+ + 8-methyl-3-oxo-decanoyl-ACP + NADPH <=> NADP + 8-methyl-3-hydroxy-decanoyl-ACP  (cytosol_0)
   Genes: AAA027D23_CDS_1551 or AAA027D23_CDS_1558 or AAA027D23_CDS_1550 or AAA027D23_CDS_1325 or AAA027D23_CDS_1809 or AAA027D23_CDS_1556 or AAA027D23_CDS_1542

53. DNA replication (rxn13783_c0)
   => DNA replication  (cytosol_0)
   Genes: unknown genes and (AAA027D23_CDS_1850 or AAA027D23_CDS_1711) and unknown genes and AAA027D23_CDS_1876 and (AAA027D23_CDS_1931 or AAA027D23_CDS_1981) and unknown genes and AAA027D23_CDS_1788 and unknown genes and AAA027D23_CDS_1419 and unknown genes and AAA027D23_CDS_2216 and AAA027D23_CDS_1578 and unknown genes

54. Phosphatidylglycerol synthase (n-C16:0) (rxn09111_c0), EC 2.7.8.5
   Glycerol-3-phosphate + CDP-1,2-dihexadecanoylglycerol <=> Phosphatidylglycerophosphate dihexadecanoyl + CMP  (cytosol_0)
   Genes: AAA027D23_CDS_1236 or AAA027D23_CDS_1348

55. 6-methyl-heptanoyl-ACP:malonyl-[acyl-carrier-protein] C-acyltransferase (decarboxylating) (rxn05417_c0), EC 2.3.1.0
   H+ + Malonyl-acyl-carrierprotein- + 6-methyl-heptanoyl-ACP => 8-methyl-3-oxo-nonanoyl-ACP + ACP + CO2  (cytosol_0)
   Genes: AAA027D23_CDS_1687 and AAA027D23_CDS_1685

56. 8-methyl-3-oxo-nonanoyl-ACP:NADP+ oxidoreductase (rxn05418_c0), EC 1.1.1.0
   8-methyl-3-oxo-nonanoyl-ACP + H+ + NADPH <=> 8-methyl-3-hydroxy-nonanoyl-ACP + NADP  (cytosol_0)
   Genes: AAA027D23_CDS_1551 or AAA027D23_CDS_1558 or AAA027D23_CDS_1550 or AAA027D23_CDS_1325 or AAA027D23_CDS_1809 or AAA027D23_CDS_1556 or AAA027D23_CDS_1542

57. succinate dehyrdogenase (rxn10126_c0)
   Ubiquinone-8 + FADH2 => FAD + Ubiquinol-8  (cytosol_0)
   Genes: AAA027D23_CDS_1597 and AAA027D23_CDS_1596

58. D-Amino acid dehydrogenase (rxn08291_c0), EC 1.4.99.1
   FAD + H2O + D-Alanine <=> Pyruvate + NH3 + FADH2  (cytosol_0)
   Genes: AAA027D23_CDS_1338

59. 8-methyl-nonanoyl-ACP:malonyl-[acyl-carrier-protein] C-acyltransferase (decarboxylating) (rxn05421_c0), EC 2.3.1.0
   8-methyl-nonanoyl-ACP + H+ + Malonyl-acyl-carrierprotein- => ACP + 10-methyl-3-oxo-undecanoyl-ACP + CO2  (cytosol_0)
   Genes: AAA027D23_CDS_1687 and AAA027D23_CDS_1685

60. 10-methyl-3-oxo-undecanoyl-ACP:NADP+ oxidoreductase (rxn05422_c0), EC 1.1.1.0
   H+ + 10-methyl-3-oxo-undecanoyl-ACP + NADPH <=> NADP + 10-methyl-3-hydroxy-undecanoyl-ACP  (cytosol_0)
   Genes: AAA027D23_CDS_1551 or AAA027D23_CDS_1558 or AAA027D23_CDS_1550 or AAA027D23_CDS_1325 or AAA027D23_CDS_1809 or AAA027D23_CDS_1556 or AAA027D23_CDS_1542

61. anteisopentadecanoyl-CDPdiacylglycerol:sn-glycerol-3-phosphate 3-phosphatidyltransferase (rxn10263_c0), EC 2.7.8.5
   Glycerol-3-phosphate + CDP-1,2-dianteisopentadecanoylglycerol <=> Dianteisopentadecanoylphosphatidylglycerophosphate + CMP  (cytosol_0)
   Genes: AAA027D23_CDS_1236 or AAA027D23_CDS_1348

62. 7-methyl-octanoyl-ACP:malonyl-[acyl-carrier-protein] C-acyltransferase (decarboxylating) (rxn05392_c0), EC 2.3.1.0
   H+ + Malonyl-acyl-carrierprotein- + 7-methyl-octanoyl-ACP => 9-methyl-3-oxo-decanoyl-ACP + ACP + CO2  (cytosol_0)
   Genes: AAA027D23_CDS_1687 and AAA027D23_CDS_1685

63. 9-methyl-3-oxo-decanoyl-ACP:NADP+ oxidoreductase (rxn05393_c0), EC 1.1.1.0
   9-methyl-3-oxo-decanoyl-ACP + H+ + NADPH <=> NADP + 9-methyl-3-hydroxy-decanoyl-ACP  (cytosol_0)
   Genes: AAA027D23_CDS_1551 or AAA027D23_CDS_1558 or AAA027D23_CDS_1550 or AAA027D23_CDS_1325 or AAA027D23_CDS_1809 or AAA027D23_CDS_1556 or AAA027D23_CDS_1542

64. Phosphatidylglycerol synthase (n-C18:1) (rxn09114_c0), EC 2.7.8.5
   CDP-1,2-dioctadec-11-enoylglycerol + Glycerol-3-phosphate <=> Phosphatidylglycerophosphate dioctadec-11-enoyl + CMP  (cytosol_0)
   Genes: AAA027D23_CDS_1236 or AAA027D23_CDS_1348

65. PPTT (rxn03892_c0), EC 2.5.1.33
   pendp + Isopentenyldiphosphate => all-trans-Hexaprenyl diphosphate + PPi  (cytosol_0)
   Genes: AAA027D23_CDS_1525

66. trans-hexaprenyltranstransferase (rxn03891_c0), EC 2.5.1.30
   all-trans-Hexaprenyl diphosphate + Isopentenyldiphosphate => all-trans-Heptaprenyl diphosphate + PPi  (cytosol_0)
   Genes: AAA027D23_CDS_1525

67. rxn12008 (rxn12008_c0), EC 2.5.1.-
   Isopentenyldiphosphate + all-trans-Heptaprenyl diphosphate => Farnesylfarnesylgeraniol + PPi  (cytosol_0)
   Genes: AAA027D23_CDS_1525

68. (E)-octaprenyl-diphosphate:isopentenyl-diphosphate (rxn05028_c0), EC 2.5.1.11
   Isopentenyldiphosphate + Farnesylfarnesylgeraniol => PPi + Solanesyl diphosphate  (cytosol_0)
   Genes: AAA027D23_CDS_1525

69. Dihydrolipoamide:NAD+ oxidoreductase (rxn01241_c0), EC 1.8.1.4
   Dihydrolipoamide + NAD <=> Lipoamide + H+ + NADH  (cytosol_0)
   Genes: AAA027D23_CDS_1600

70. Phosphatidylglycerol synthase (n-C14:1) (rxn09110_c0), EC 2.7.8.5
   Glycerol-3-phosphate + CDP-1,2-ditetradec-7-enoylglycerol <=> Phosphatidylglycerophosphate ditetradec-7-enoyl + CMP  (cytosol_0)
   Genes: AAA027D23_CDS_1236 or AAA027D23_CDS_1348

71. hydrogen peroxide reductase (thioredoxin) (rxn09296_c0), EC 1.11.1.-
   trdrd + H2O2 => trdox + 2 H2O  (cytosol_0)
   Genes: AAA027D23_CDS_1307

72. RNA transcription (rxn13784_c0)
   => RNA transcription  (cytosol_0)
   Genes: unknown genes and AAA027D23_CDS_1422 and unknown gene and AAA027D23_CDS_2014 and unknown genes and AAA027D23_CDS_1738 and AAA027D23_CDS_1410 and unknown gene and AAA027D23_CDS_1411 and unknown genes

73. Phosphatidylglycerol synthase (n-C18:0) (rxn09113_c0), EC 2.7.8.5
   CDP-1,2-dioctadecanoylglycerol + Glycerol-3-phosphate <=> Phosphatidylglycerophosphate dioctadecanoyl + CMP  (cytosol_0)
   Genes: AAA027D23_CDS_1236 or AAA027D23_CDS_1348

74. 4-methyl-pentanoyl-ACP:malonyl-[acyl-carrier-protein] C-acyltransferase (decarboxylating) (rxn05413_c0), EC 2.3.1.0
   H+ + Malonyl-acyl-carrierprotein- + 4-methyl-pentanoyl-ACP => 6-methyl-3-oxo-heptanoyl-ACP + ACP + CO2  (cytosol_0)
   Genes: AAA027D23_CDS_1687 and AAA027D23_CDS_1685

75. 6-methyl-3-oxo-heptanoyl-ACP:NADP+ oxidoreductase (rxn05414_c0), EC 1.1.1.0
   6-methyl-3-oxo-heptanoyl-ACP + H+ + NADPH <=> NADP + 6-methyl-3-hydroxy-heptanoyl-ACP  (cytosol_0)
   Genes: AAA027D23_CDS_1551 or AAA027D23_CDS_1558 or AAA027D23_CDS_1550 or AAA027D23_CDS_1325 or AAA027D23_CDS_1809 or AAA027D23_CDS_1556 or AAA027D23_CDS_1542

76. isohexadecanoyl-CDPdiacylglycerol:sn-glycerol-3-phosphate 3-phosphatidyltransferase (rxn10264_c0), EC 2.7.8.5
   CDP-1,2-diisohexadecanoylglycerol + Glycerol-3-phosphate <=> Diisohexadecanoylphosphatidylglycerophosphate + CMP  (cytosol_0)
   Genes: AAA027D23_CDS_1236 or AAA027D23_CDS_1348

77. Phosphatidylglycerol synthase (n-C12:0) (rxn09108_c0), EC 2.7.8.5
   Glycerol-3-phosphate + CDP-1,2-didodecanoylglycerol <=> Phosphatidylglycerophosphate didodecanoyl + CMP  (cytosol_0)
   Genes: AAA027D23_CDS_1236 or AAA027D23_CDS_1348

78. isotetradecanoyl-CDPdiacylglycerol:sn-glycerol-3-phosphate 3-phosphatidyltransferase (rxn10261_c0), EC 2.7.8.5
   Glycerol-3-phosphate + CDP-1,2-diisotetradecanoylglycerol <=> Diisotetradecanoylphosphatidylglycerophosphate + CMP  (cytosol_0)
   Genes: AAA027D23_CDS_1236 or AAA027D23_CDS_1348

79. 5-methyl-hexanoyl-ACP:malonyl-[acyl-carrier-protein] C-acyltransferase (decarboxylating) (rxn05388_c0), EC 2.3.1.0
   H+ + 5-methyl-hexanoyl-ACP + Malonyl-acyl-carrierprotein- => ACP + CO2 + 7-methyl-3-oxo-octanoyl-ACP  (cytosol_0)
   Genes: AAA027D23_CDS_1687 and AAA027D23_CDS_1685

80. 7-methyl-3-oxo-octanoyl-ACP:NADP+ oxidoreductase (rxn05389_c0), EC 1.1.1.0
   H+ + 7-methyl-3-oxo-octanoyl-ACP + NADPH <=> NADP + 7-methyl-3-hydroxy-octanoyl-ACP  (cytosol_0)
   Genes: AAA027D23_CDS_1551 or AAA027D23_CDS_1558 or AAA027D23_CDS_1550 or AAA027D23_CDS_1325 or AAA027D23_CDS_1809 or AAA027D23_CDS_1556 or AAA027D23_CDS_1542

81. 12-methyl-tridecanoyl-ACP:malonyl-[acyl-carrier-protein] C-acyltransferase (decarboxylating) (rxn05429_c0), EC 2.3.1.0
   H+ + 12-methyl-tridecanoyl-ACP + Malonyl-acyl-carrierprotein- => ACP + CO2 + 14-methyl-3-oxo-pentadecanoyl-ACP  (cytosol_0)
   Genes: AAA027D23_CDS_1687 and AAA027D23_CDS_1685

82. 14-methyl-3-oxo-pentadecanoyl-ACP:NADP+ oxidoreductase (rxn05430_c0), EC 1.1.1.0
   H+ + 14-methyl-3-oxo-pentadecanoyl-ACP + NADPH <=> NADP + 14-methyl-3-hydroxy-pentadecanoyl-ACP  (cytosol_0)
   Genes: AAA027D23_CDS_1551 or AAA027D23_CDS_1558 or AAA027D23_CDS_1550 or AAA027D23_CDS_1325 or AAA027D23_CDS_1809 or AAA027D23_CDS_1556 or AAA027D23_CDS_1542

83. 8-methyl-decanoyl-ACP:malonyl-[acyl-carrier-protein] C-acyltransferase (decarboxylating) (rxn05371_c0), EC 2.3.1.0
   8-methyl-decanoyl-ACP + H+ + Malonyl-acyl-carrierprotein- => ACP + CO2 + 10-methyl-3-oxo-dodecanoyl-ACP  (cytosol_0)
   Genes: AAA027D23_CDS_1687 and AAA027D23_CDS_1685

84. 10-methyl-3-oxo-dodecanoyl-ACP:NADP+ oxidoreductase (rxn05372_c0), EC 1.1.1.0
   H+ + 10-methyl-3-oxo-dodecanoyl-ACP + NADPH <=> 10-methyl-3-hydroxy-dodecanoyl-ACP + NADP  (cytosol_0)
   Genes: AAA027D23_CDS_1551 or AAA027D23_CDS_1558 or AAA027D23_CDS_1550 or AAA027D23_CDS_1325 or AAA027D23_CDS_1809 or AAA027D23_CDS_1556 or AAA027D23_CDS_1542

85. Phosphatidylglycerol synthase (n-C16:1) (rxn09112_c0), EC 2.7.8.5
   Glycerol-3-phosphate + CDP-1,2-dihexadec-9-enoylglycerol <=> Phosphatidylglycerophosphate dihexadec-9-enoyl + CMP  (cytosol_0)
   Genes: AAA027D23_CDS_1236 or AAA027D23_CDS_1348

86. 11-methyl-dodecanoyl-ACP:malonyl-[acyl-carrier-protein] C-acyltransferase (decarboxylating) (rxn05400_c0), EC 2.3.1.0
   H+ + Malonyl-acyl-carrierprotein- + 11-methyl-dodecanoyl-ACP => 13-methyl-3-oxo-tetra-decanoyl-ACP + ACP + CO2  (cytosol_0)
   Genes: AAA027D23_CDS_1687 and AAA027D23_CDS_1685

87. 13-methyl-3-oxo-tetra-decanoyl-ACP:NADP+ oxidoreductase (rxn05401_c0), EC 1.1.1.0
   13-methyl-3-oxo-tetra-decanoyl-ACP + H+ + NADPH <=> NADP + 13-methyl-3-hydroxy-tetra-decanoyl-ACP  (cytosol_0)
   Genes: AAA027D23_CDS_1551 or AAA027D23_CDS_1558 or AAA027D23_CDS_1550 or AAA027D23_CDS_1325 or AAA027D23_CDS_1809 or AAA027D23_CDS_1556 or AAA027D23_CDS_1542

88. 10-methyl-undecanoyl-ACP:malonyl-[acyl-carrier-protein] C-acyltransferase (decarboxylating) (rxn05425_c0), EC 2.3.1.0
   H+ + Malonyl-acyl-carrierprotein- + 10-methyl-undecanoyl-ACP => 12-methyl-3-oxo-tridecanoyl-ACP + ACP + CO2  (cytosol_0)
   Genes: AAA027D23_CDS_1687 and AAA027D23_CDS_1685

89. 12-methyl-3-oxo-tridecanoyl-ACP:NADP+ oxidoreductase (rxn05426_c0), EC 1.1.1.0
   12-methyl-3-oxo-tridecanoyl-ACP + H+ + NADPH <=> NADP + 12-methyl-3-hydroxy-tridecanoyl-ACP  (cytosol_0)
   Genes: AAA027D23_CDS_1551 or AAA027D23_CDS_1558 or AAA027D23_CDS_1550 or AAA027D23_CDS_1325 or AAA027D23_CDS_1809 or AAA027D23_CDS_1556 or AAA027D23_CDS_1542

90. Undecaprenyl-diphospho-N-acetylmuramoyl-(N-acetylglucosamine)- (rxn03406_c0), EC 6.3.1.2
   ATP + NH3 + Undecaprenyl-diphospho-N-acetylmuramoyl-(N-acetylglucosamine)-L-alanyl-D-glutamyl-L-lysyl-D-alanyl-D-alanine => H+ + Phosphate + Undecaprenyl-diphospho-N-acetylmuramoyl-(N-acetylglucosamine)-L-alanyl-D-glutaminyl-L-lysyl-D-alanyl-D-alanine + ADP  (cytosol_0)
   Genes: AAA027D23_CDS_1718 or AAA027D23_CDS_1716

91. aldehyde dehydrogenase (aminoacetaldehyde, NAD) (rxn05735_c0)
   H2O + NAD + Aminoacetaldehyde => 2 H+ + NADH + Glycine  (cytosol_0)
   Genes: AAA027D23_CDS_1976 or AAA027D23_CDS_1806 or AAA027D23_CDS_2075 or AAA027D23_CDS_1333

92. aminopeptidase (rxn12638_c0)
   gly-pro-L + H2O => H+ + L-Proline + Glycine  (cytosol_0)
   Genes: AAA027D23_CDS_1233 or AAA027D23_CDS_1122

93. aminopeptidase (rxn12643_c0), EC 3.4.13.18
   H2O + Ala-Leu => L-Leucine + L-Alanine  (cytosol_0)
   Genes: AAA027D23_CDS_1233 or AAA027D23_CDS_1122

94. Phosphatidylglycerol synthase (n-C14:0) (rxn09109_c0), EC 2.7.8.5
   CDP-1,2-ditetradecanoylglycerol + Glycerol-3-phosphate <=> Phosphatidylglycerophosphate ditetradecanoyl + CMP  (cytosol_0)
   Genes: AAA027D23_CDS_1236 or AAA027D23_CDS_1348

95. Glycerone phosphate phosphohydrolase (alkaline optimum) (rxn00743_c0), EC 3.1.3.1
   H2O + Glycerone-phosphate => H+ + Phosphate + Glycerone  (cytosol_0)
   Genes: AAA027D23_CDS_1816

96. 13-methyl-tetra-decanoyl-ACP:malonyl-[acyl-carrier-protein] C-acyltransferase (decarboxylating) (rxn05404_c0), EC 2.3.1.0
   13-methyl-tetra-decanoyl-ACP + H+ + Malonyl-acyl-carrierprotein- => 15-methyl-3-oxo-hexa-decanoyl-ACP + ACP + CO2  (cytosol_0)
   Genes: AAA027D23_CDS_1687 and AAA027D23_CDS_1685

97. 15-methyl-3-oxo-hexa-decanoyl-ACP:NADP+ oxidoreductase (rxn05405_c0), EC 1.1.1.0
   15-methyl-3-oxo-hexa-decanoyl-ACP + H+ + NADPH <=> NADP + 15-methyl-3-hydroxy-hexa-decanoyl-ACP  (cytosol_0)
   Genes: AAA027D23_CDS_1551 or AAA027D23_CDS_1558 or AAA027D23_CDS_1550 or AAA027D23_CDS_1325 or AAA027D23_CDS_1809 or AAA027D23_CDS_1556 or AAA027D23_CDS_1542

98. 10-methyl-dodecanoyl-ACP:malonyl-[acyl-carrier-protein] C-acyltransferase (decarboxylating) (rxn05375_c0), EC 2.3.1.0
   10-methyl-dodecanoyl-ACP + H+ + Malonyl-acyl-carrierprotein- => ACP + CO2 + 12-methyl-3-oxo-tetra-decanoyl-ACP  (cytosol_0)
   Genes: AAA027D23_CDS_1687 and AAA027D23_CDS_1685

99. 12-methyl-3-oxo-tetra-decanoyl-ACP:NADP+ oxidoreductase (rxn05376_c0), EC 1.1.1.0
   H+ + 12-methyl-3-oxo-tetra-decanoyl-ACP + NADPH <=> 12-methyl-3-hydroxy-tetra-decanoyl-ACP + NADP  (cytosol_0)
   Genes: AAA027D23_CDS_1551 or AAA027D23_CDS_1558 or AAA027D23_CDS_1550 or AAA027D23_CDS_1325 or AAA027D23_CDS_1809 or AAA027D23_CDS_1556 or AAA027D23_CDS_1542

100. isopentadecanoyl-CDPdiacylglycerol:sn-glycerol-3-phosphate 3-phosphatidyltransferase (rxn10262_c0), EC 2.7.8.5
   Glycerol-3-phosphate + CDP-1,2-diisopentadecanoylglycerol <=> Diisopentadecanoylphosphatidylglycerophosphate + CMP  (cytosol_0)
   Genes: AAA027D23_CDS_1236 or AAA027D23_CDS_1348

101. anteisoheptadecanoyl-CDPdiacylglycerol:sn-glycerol-3-phosphate 3-phosphatidyltransferase (rxn10260_c0), EC 2.7.8.5
   CDP-1,2-dianteisoheptadecanoylglycerol + Glycerol-3-phosphate <=> Dianteisoheptadecanoylphosphatidylglycerophosphate + CMP  (cytosol_0)
   Genes: AAA027D23_CDS_1236 or AAA027D23_CDS_1348

102. 12-methyl-tetra-decanoyl-ACP:malonyl-[acyl-carrier-protein] C-acyltransferase (decarboxylating) (rxn05379_c0), EC 2.3.1.0
   12-methyl-tetra-decanoyl-ACP + H+ + Malonyl-acyl-carrierprotein- => ACP + CO2 + 14-methyl-3-oxo-hexa-decanoyl-ACP  (cytosol_0)
   Genes: AAA027D23_CDS_1687 and AAA027D23_CDS_1685

103. 14-methyl-3-oxo-hexa-decanoyl-ACP:NADP+ oxidoreductase (rxn05380_c0), EC 1.1.1.0
   H+ + 14-methyl-3-oxo-hexa-decanoyl-ACP + NADPH <=> 14-methyl-3-hydroxy-hexa-decanoyl-ACP + NADP  (cytosol_0)
   Genes: AAA027D23_CDS_1551 or AAA027D23_CDS_1558 or AAA027D23_CDS_1550 or AAA027D23_CDS_1325 or AAA027D23_CDS_1809 or AAA027D23_CDS_1556 or AAA027D23_CDS_1542

104. (S)-2-methylbutanoyl-CoA:oxygen 2,3-oxidoreductase (rxn02268_c0), EC 1.3.99.2
   2 2-Methylbutyryl-CoA + O2 => 2 H2O + 2 Tiglyl-CoA  (cytosol_0)
   Genes: AAA027D23_CDS_1547

105. rxn04132 (rxn04132_c0)
   H2O + 5-Hydroxyisourate => CO2 + (R)-Allantoin  (cytosol_0)
   Genes: unknown gene

106. rxn04133 (rxn04133_c0)
   H2O + 5-Hydroxyisourate => Allantoin + CO2  (cytosol_0)
   Genes: unknown gene

107. EX H (EX_cpd00067_e0)
   H+ <=> H_b  (extracellular_0)

108. fumarate reductase (rxn08527_c0), EC 1.3.99.1
   Fumarate + Menaquinol 8 <=> Succinate + Menaquinone 8  (cytosol_0)
   Genes: (AAA027D23_CDS_1597 and AAA027D23_CDS_1596) or AAA027D23_CDS_1596

109. fumarate reductase (rxn08528_c0), EC 1.3.99.1
   Fumarate + 2-Demethylmenaquinol 8 <=> Succinate + 2-Demethylmenaquinone 8  (cytosol_0)
   Genes: (AAA027D23_CDS_1597 and AAA027D23_CDS_1596) or AAA027D23_CDS_1596

110. NADH dehydrogenase (demethylmenaquinone-8 & 0 protons) (rxn08976_c0), EC 1.6.5.3
   H+ + NADH + 2-Demethylmenaquinone 8 => NAD + 2-Demethylmenaquinol 8  (cytosol_0)
   Genes: AAA027D23_CDS_1559

111. NADH dehydrogenase (menaquinone-8 & 0 protons) (rxn08971_c0), EC 1.6.5.3
   H+ + NADH + Menaquinone 8 => NAD + Menaquinol 8  (cytosol_0)
   Genes: AAA027D23_CDS_1559

112. Acetyl-CoA:carbon-dioxide ligase (ADP-forming) (rxn06673_c0), EC 6.4.1.2
   Carboxybiotin-carboxyl-carrier protein + Acetyl-CoA => Holo-[carboxylase] + Malonyl-CoA  (cytosol_0)
   Genes: AAA027D23_CDS_1604 and AAA027D23_CDS_1604

113. biotin-carboxyl-carrier-protein:carbon-dioxide ligase (ADP-forming) (rxn06672_c0), EC 6.3.4.14
   ATP + Holo-[carboxylase] + H2CO3 <=> H+ + Phosphate + Carboxybiotin-carboxyl-carrier protein + ADP  (cytosol_0)
   Genes: AAA027D23_CDS_1601 and AAA027D23_CDS_1601 and unknown genes